Cardiolipin Biosynthesis CL(20:5(5Z,8Z,11Z,14Z,17Z)/18:2(9Z,12Z)/18:0/14:0) (SMP0243080)

Organism: Homo sapiens
Category: Metabolite Pathway / Metabolic

Summary:
Cardiolipin (CL) is an important component of the inner mitochondrial membrane where it constitutes about 20% of the total lipid composition. It is essential for the optimal function of numerous enzymes that are involved in mitochondrial energy metabolism (Wikipedia). Cardiolipin biosynthesis occurs mainly in the mitochondria, but there also exists an alternative synthesis route for CDP-diacylglycerol that takes place in the endoplasmic reticulum. This second route may supplement this pathway. All membrane-localized enzymes are coloured dark green in the image. First, dihydroxyacetone phosphate (or glycerone phosphate) from glycolysis is used by the cytosolic enzyme glycerol-3-phosphate dehydrogenase [NAD(+)] to synthesize sn-glycerol 3-phosphate. Second, the mitochondrial outer membrane enzyme glycerol-3-phosphate acyltransferase esterifies an acyl-group to the sn-1 position of sn-glycerol 3-phosphate to form 1-acyl-sn-glycerol 3-phosphate (lysophosphatidic acid or LPA). Third, the enzyme 1-acyl-sn-glycerol-3-phosphate acyltransferase converts LPA into phosphatidic acid (PA or 1,2-diacyl-sn-glycerol 3-phosphate) by esterifying an acyl-group to the sn-2 position of the glycerol backbone. PA is then transferred to the inner mitochondrial membrane to continue cardiolipin synthesis. Fourth, magnesium-dependent phosphatidate cytidylyltransferase catalyzes the conversion of PA into CDP-diacylglycerol. Fifth, CDP-diacylglycerol--glycerol-3-phosphate 3-phosphatidyltransferase synthesizes phosphatidylglycerophosphate (PGP). Sixth, phosphatidylglycerophosphatase and protein-tyrosine phosphatase dephosphorylates PGP to form phosphatidylglycerol (PG). Last, cardiolipin synthase catalyzes the synthesis of cardiolipin by transferring a phosphatidyl group from a second CDP-diacylglycerol to PG. It requires a divalent metal cation cofactor.

Proteins:
Glycerol-3-phosphate dehydrogenase [NAD(+)], cytoplasmic (GPD1, P21695); 1-Acyl-sn-glycerol-3-phosphate acyltransferase epsilon (AGPAT5, Q9NUQ2); Phosphatidate cytidylyltransferase 2 (CDS2, O95674); CDP-diacylglycerol--glycerol-3-phosphate 3-phosphatidyltransferase, mitochondrial (PGS1, Q32NB8); Phosphatidylglycerophosphatase and protein-tyrosine phosphatase 1 (PTPMT1, Q8WUK0); Cardiolipin synthase (CRLS1, Q9UJA2); Glycerol-3-phosphate acyltransferase

Genes in the diagram:
GPAM

Metabolites:
CDP-DG(18:0/14:0); Coenzyme A; Cytidine monophosphate; Cytidine triphosphate; Dihydroxyacetone phosphate; Eicosapentaenoyl-CoA; Glycerol 3-phosphate; Hydrogen Ion; Linoleoyl-CoA; LysoPA(20:5(5Z,8Z,11Z,14Z,17Z)/0:0); NAD; NADH; PA(20:5(5Z,8Z,11Z,14Z,17Z)/18:2(9Z,12Z)); PG(16:0/16:0); Phosphate; Pyrophosphate; Water

Reactions among these elements:
1. Dihydroxyacetone phosphate + NADH => Glycerol 3-phosphate + NAD; catalyst: Glycerol-3-phosphate dehydrogenase [NAD(+)], cytoplasmic (GPD1)
2. Eicosapentaenoyl-CoA + Glycerol 3-phosphate => Coenzyme A + LysoPA(20:5(5Z,8Z,11Z,14Z,17Z)/0:0); catalyst: Glycerol-3-phosphate acyltransferase (GPAM)

References:
PMID 16678169, PMID 21173190, PMID 22409430, PMID 18238778, PMID 24549054, PMID 7772607, PMID 14702039, PMID 17974005